Cardiolipin Biosynthesis CL(14:0/16:0/18:1(9Z)/20:1(11Z)) (PW009034)

Organism: Saccharomyces cerevisiae S288C
Source: YMDB

Reactions of these enzymes among the pathway's metabolites
1. PA(14:0/16:0) + Hydrogen Ion + Cytidine triphosphate => Pyrophosphate + CDP-DG(14:0/16:0); enzyme: Phosphatidate cytidylyltransferase (CDS1), Phosphatidate cytidylyltransferase, mitochondrial (TAM41)
2. CDP-DG(14:0/16:0) + Glycerol 3-phosphate => PGP(14:0/16:0) + Hydrogen Ion + Cytidine monophosphate; enzyme: CDP-diacylglycerol--glycerol-3-phosphate 3-phosphatidyltransferase (PGS1)
3. PGP(14:0/16:0) + Water => Phosphate + PG(14:0/16:0); enzyme: Phosphatidylglycerophosphatase GEP4, mitochondrial (GEP4)
4. PG(14:0/16:0) + CDP-DG(18:1(9Z)/20:1(11Z)) => Cytidine monophosphate + Hydrogen Ion + CL(14:0/16:0/18:1(9Z)/20:1(11Z)); enzyme: Cardiolipin synthase (CRD1)
5. CL(14:0/16:0/18:1(9Z)/20:1(11Z)) => 1-MLCL(0:0/16:0/16:0/16:0); enzyme: Cld1p (N1P9W4)
6. 2-MLCL(16:0/16:0/16:0/0:0) => CL(14:0/16:0/18:1(9Z)/20:1(11Z)); enzyme: Taz1p (N1NWI7)

Proteins
Probable 1-acyl-sn-glycerol-3-phosphate acyltransferase (SLC1, YDL052C, P33333); Glycerol-3-phosphate O-acyltransferase 1 (GPT1, YBL011W, P32784); Glycerol-3-phosphate O-acyltransferase 2 (GPT2, YKR067W, P36148); Lysophospholipid acyltransferase (ALE1, YOR175C, Q08548); CDP-diacylglycerol--glycerol-3-phosphate 3-phosphatidyltransferase (PGS1, YCL004W, P25578); Phosphatidate cytidylyltransferase (CDS1, YBR029C, P38221); Cardiolipin synthase (CRD1, YDL142C, Q07560); Lipase 5 (TGL5, YOR081C, Q12043); Lipase 4 (TGL4, YKR089C, P36165); Phosphatidylglycerophosphatase GEP4, mitochondrial (GEP4, YHR100C, P38812); Taz1p (N1NWI7); Cld1p (N1P9W4); Mitochondrial distribution and morphology protein 35 (MDM35, YKL053C-A, O60200); Mitochondrial distribution and morphology protein 10 (MDM10, YAL010C, P18409); Maintenance of mitochondrial morphology protein 1 (MMM1, YLL006W, P41800); Mitochondrial distribution and morphology protein 34 (MDM34, YGL219C, P53083); Phosphatidate cytidylyltransferase, mitochondrial (TAM41, YGR046W, P53230); Protein UPS1, mitochondrial (UPS1, YLR193C, Q05776); Lysophosphatidic acid:oleoyl-CoA acyltransferase 1 (LOA1, YPR139C, Q06508); Mitochondrial distribution and morphology protein 12 (MDM12, YOL009C, Q92328)

Metabolites
Coenzyme A; Glycerol 3-phosphate; Pyrophosphate; LPA(16:0/0:0); Cytidine triphosphate; Palmityl-CoA; Dihydroxyacetone phosphate; Cytidine monophosphate; NADPH; NADP; hexadec-2-enoyl-CoA; palmitoyl-CoA; hydron; water; phosphate; PA(16:0/16:1(9Z)); CL(14:0/16:0/18:1(9Z)/20:1(11Z)); 1-MLCL(0:0/16:0/16:0/16:0); 2-MLCL(16:0/16:0/16:0/0:0); CDP-DG(14:0/16:0); CDP-DG(18:1(9Z)/20:1(11Z)); PA(14:0/16:0); PGP(14:0/16:0); PG(14:0/16:0); Glycerone phosphate